2702.176 (emmamglass/bacterialvaginosis_interactions): Taurine and hypotaurine metabolism
Organism: Gardnerella vaginalis
3 reactions and 2 genes.
The model file names no subsystems; reactions are grouped by the subsystem or pathway that their identifiers have in BiGG, VMH, KEGG or MetaCyc, so a group may be only a fragment of its pathway.
The model names genes by KEGG entries, such as gvh:HMPREF9231_0975. These are probably homologs, not this organism's own genes.

reaction | equation | compartment | EC | gene rule | PMID
Acetyl-Coa:Phosphate Acetyltransferase | Phosphate + Acetyl-CoA <=> Acetylphosphate + CoA | cytosol | 2.3.1.8 | gvh:HMPREF9231_0975 | -
Acetate Kinase (Ec:2.7.2.1) | ATP + Acetate <=> ADP + Acetylphosphate | cytosol | 2.7.2.1, 2.7.2.15 | gvh:HMPREF9231_0976 | -
Cysteamine:oxygen oxidoreductase | Cysteamine + O2 <=> Hypotaurine + H+ | cytosol | 1.13.11.19 | - | -